AGORA2 Actinomyces massiliensis 4401292: Glycolysis/gluconeogenesis
Organism: Actinomyces massiliensis 4401292
30 reactions and 25 genes.

reaction | equation | compartment | EC | gene rule | PMID
6PHBG: 6-phospho-beta-glucosidase | H2O + Salicin 6-phosphate → 2-(Hydroxymethyl)phenol + D-Glucose 6-phosphate | cytosol | 3.2.1.86 | W5W_RS0110005 | -
G6PI: alpha-D-Glucose 6-phosphate ketol-isomerase | D-Glucose 6-phosphate ⇌ beta-D-glucose 6-phosphate | cytosol | 5.3.1.9 | W5W_RS0109915 | -
G6PI3: beta-D-Glucose 6-phosphate ketol-isomerase | beta-D-glucose 6-phosphate ⇌ D-Fructose 6-phosphate | cytosol | 5.3.1.9 | W5W_RS0109915 | -
PFK: Phosphofructokinase | ATP + D-Fructose 6-phosphate → ADP + D-Fructose 1,6-bisphosphate + H+ | cytosol | 2.7.1.11 | W5W_RS0109745 | -
FBA: Fructose-Bisphosphate Aldolase | D-Fructose 1,6-bisphosphate ⇌ Dihydroxyacetone phosphate + Glyceraldehyde 3-phosphate | cytosol | 4.1.2.13 | (W5W_RS0104325 or W5W_RS0100355) or W5W_RS0102990 | -
TPI: Triose-Phosphate Isomerase | Dihydroxyacetone phosphate ⇌ Glyceraldehyde 3-phosphate | cytosol | 5.3.1.1 | W5W_RS0109970 | -
GAPD: Glyceraldehyde-3-Phosphate Dehydrogenase | Glyceraldehyde 3-phosphate + NAD+ + phosphate ⇌ 3-Phospho-D-glyceroyl phosphate + H+ + NADH | cytosol | 1.2.1.12, 1.2.1.59 | W5W_RS0109980 | -
ACYP: Acylphosphatase | 3-Phospho-D-glyceroyl phosphate + H2O → 3-Phospho-D-glycerate + H+ + phosphate | cytosol | 3.6.1.7 | W5W_RS0106745 | -
PGK: Phosphoglycerate Kinase | 3-Phospho-D-glycerate + ATP ⇌ 3-Phospho-D-glyceroyl phosphate + ADP | cytosol | 2.7.2.3 | W5W_RS0109975 | -
PGM: Phosphoglycerate Mutase | D-Glycerate 2-phosphate ⇌ 3-Phospho-D-glycerate | cytosol | 5.4.2.1, 5.4.2.11, 5.4.2.12 | W5W_RS0100655 | -
PGI: Glucose-6-Phosphate Isomerase | D-Glucose 6-phosphate ⇌ D-Fructose 6-phosphate | cytosol | 5.3.1.9 | W5W_RS0109915 | -
PGMT: Phosphoglucomutase | D-Glucose 1-phosphate ⇌ D-Glucose 6-phosphate | cytosol | 5.4.2.2, 5.4.2.5, 5.4.2.8 | W5W_RS0110915 or W5W_RS0102935 | -
6PHBG2: Salicin 6 phosphate glucohydrolase | H2O + Salicin 6-phosphate → 2-(Hydroxymethyl)phenol + beta-D-glucose 6-phosphate | cytosol | 3.2.1.86 | W5W_RS0110005 | -
AB6PGH: Arbutin 6-phosphate glucohydrolase | Arbutin 6-phosphate + H2O → D-Glucose 6-phosphate + Hydroquinone | cytosol | 3.2.1.86 | W5W_RS0110005 | -
AB6PGH2: Arbutin 6-phosphate glucohydrolase | Arbutin 6-phosphate + H2O → beta-D-glucose 6-phosphate + Hydroquinone | cytosol | 3.2.1.86 | W5W_RS0110005 | -
ALDD2x: Aldehyde Dehydrogenase (Acetaldehyde, NAD) | Acetaldehyde + H2O + NAD+ → Acetate + 2 H+ + NADH | cytosol | 1.2.1.3, 1.2.1.5 | W5W_RS0110840 | -
ACS: Acetyl Coenzyme A Synthetase | Acetate + ATP + CoA → Acetyl-CoA + AMP + Diphosphate | cytosol | 6.2.1.1 | - | -
ALDD8x: aldehyde dehydrogenase D glyceraldehyde NAD | D-Glyceraldehyde + H2O + NAD+ → D-glycerate + 2 H+ + NADH | cytosol | - | W5W_RS0110840 | -
BGLA1: 6-phospho-beta-glucosidase | 6-Phospho-beta-D-glucosyl-(1,4)-D-glucose + H2O → D-Glucose 6-phosphate + D-glucose | cytosol | 3.2.1.86 | W5W_RS0110005 | -
HEX1: Hexokinase (D-Glucose:ATP) | ATP + D-glucose → ADP + D-Glucose 6-phosphate + H+ | cytosol | 2.7.1.1, 2.7.1.2 | - | -
ENO: Enolase | D-Glycerate 2-phosphate ⇌ H2O + Phosphoenolpyruvate | cytosol | 4.2.1.11 | W5W_RS0111835 | -
PYK: Pyruvate Kinase | ADP + H+ + Phosphoenolpyruvate → ATP + Pyruvate | cytosol | 2.7.1.40 | W5W_RS0110170 or W5W_RS0105850 | -
LDH_L: L-Lactate Dehydrogenase | L-lactate + NAD+ ⇌ H+ + NADH + Pyruvate | cytosol | 1.1.1.27 | W5W_RS0105130 or W5W_RS0111145 | -
PPDK: Pyruvate,phosphate dikinase. | ATP + phosphate + Pyruvate → AMP + H+ + Phosphoenolpyruvate + Diphosphate | cytosol | 2.7.9.1 | W5W_RS0104890 | -
PPS: phosphoenolpyruvate synthase | ATP + H2O + Pyruvate → AMP + 2 H+ + Phosphoenolpyruvate + phosphate | cytosol | 2.7.9.2 | W5W_RS0112160 | -
FRUK: fructose-1-phosphate kinase | ATP + D-Fructose 1-phosphate → ADP + D-Fructose 1,6-bisphosphate + H+ | cytosol | 2.7.1.56 | unknown gene and W5W_RS0104520 | -
GLGC: glucose-1-phosphate adenylyltransferase | ATP + D-Glucose 1-phosphate + H+ → ADP alpha-D-glucoside(2-) + Diphosphate | cytosol | 2.7.7.27 | W5W_RS0110690 and unknown gene | -
PDHc: pyruvate dehydrogenase (dihydrolipoamide dehydrogenase) | dihydrolipoamide + NAD+ → H+ + lipoamide + NADH | cytosol | 1.8.1.4 | W5W_RS0109150 | -
PEPCK: Phosphoenolpyruvate Carboxykinase (GTP) | GTP + Oxaloacetate → CO2 + GDP + Phosphoenolpyruvate | cytosol | 4.1.1.32 | W5W_RS0104385 | -
PFK_2: Phosphofructokinase | ATP + D-Tagatose 6-phosphate → ADP + H+ + D-Tagatose 1,6-biphosphate | cytosol | 2.7.1.11 | (unknown gene and W5W_RS0104520) or W5W_RS0109745 | -

Genes: W5W_RS0110005, W5W_RS0106745, W5W_RS0110840, W5W_RS0111835, W5W_RS0104325, W5W_RS0100355, W5W_RS0102990, W5W_RS0104520, W5W_RS0109915, W5W_RS0109980, W5W_RS0110690, W5W_RS0105130, W5W_RS0111145, W5W_RS0109150, W5W_RS0104385, W5W_RS0109745, W5W_RS0109975, W5W_RS0100655, W5W_RS0110915, W5W_RS0102935, W5W_RS0104890, W5W_RS0112160, W5W_RS0110170, W5W_RS0105850, W5W_RS0109970